Bordetella_pertussis_Tohama_I_SEED_model (yw595/SEED): Histidine Biosynthesis
Organism: Bordetella pertussis Tohama I
9 reactions and 11 genes.

1. L-Histidinol-phosphate phosphohydrolase (rxn02160), EC 3.1.3.15
   H2O + L-histidinol-phosphate -> Phosphate + H+ + L-Histidinol  (cytosol)
   Genes: peg.30

2. L-Histidinol:NAD+ oxidoreductase (rxn02159), EC 1.1.1.23
   NAD + L-Histidinol <-> NADH + H+ + L-Histidinal  (cytosol)
   Genes: peg.3339

3. L-Histidinal:NAD+ oxidoreductase (rxn00863), EC 1.1.1.23
   H2O + NAD + L-Histidinal <-> NADH + 2 H+ + L-Histidine  (cytosol)
   Genes: peg.3339

4. 5-Amino-2-oxopentanoate:2-oxoglutarate aminotransferase (rxn02320), EC 2.6.1.9
   2-Oxoglutarate + L-histidinol-phosphate <-> L-Glutamate + imidazole acetol-phosphate  (cytosol)
   Genes: (peg.1916) or (peg.3340)

5. 1-(5-Phospho-D-ribosyl)-ATP:pyrophosphate phosphoribosyl-transferase (rxn00789), EC 2.4.2.17
   ATP + PRPP -> PPi + Phosphoribosyl-ATP  (cytosol)
   Genes: peg.1911 and peg.3338

6. Phosphoribosyl-ATP pyrophosphohydrolase (rxn02834), EC 3.6.1.31
   H2O + Phosphoribosyl-ATP -> PPi + Phosphoribosyl-AMP  (cytosol)
   Genes: peg.3345 and peg.3346

7. 1-(5-phospho-D-ribosyl)-AMP 1,6-hydrolase (rxn02835), EC 3.5.4.19
   H2O + Phosphoribosyl-AMP <-> phosphoribosylformiminoaicar-phosphate  (cytosol)
   Genes: peg.3345 and peg.3346

8. Imidazole-glycerol-3-phosphate synthase (rxn03135), EC 2.4.2.-, 4.1.3.-, 4.3.2.10
   L-Glutamine + phosphoribulosylformimino-AICAR-phosphate -> L-Glutamate + H+ + D-erythro-imidazol-glycerol-phosphate + AICAR  (cytosol)
   Genes: peg.3342 and peg.3344

9. D-erythro-1-(Imidazol-4-yl)glycerol 3-phosphate hydro-lyase (rxn02473), EC 4.2.1.19
   D-erythro-imidazol-glycerol-phosphate -> H2O + imidazole acetol-phosphate  (cytosol)
   Genes: peg.3341